EMBL GEMs Coxiella like endosymbiont CRt: Cell Envelope Biosynthesis
Organism: Coxiella like endosymbiont CRt
94 reactions and 27 genes.
The model file names no subsystems; reactions are grouped by the subsystem or pathway that their identifiers have in BiGG, VMH, KEGG or MetaCyc, so a group may be only a fragment of its pathway.

- Acetoacetyl-ACP + H+ + NADPH <=> (3R)-3-Hydroxyacyl-[acyl-carrier protein] + NADP+ in the cytosol. 3-oxoacyl-[acyl-carrier-protein] reductase (n-C4:0) (EC 1.1.1.100), encoded by WP_048875141.1.
- (3R)-3-Hydroxyacyl-[acyl-carrier protein] => But-2-enoyl-[acyl-carrier protein] + H2O in the cytosol. 3-hydroxyacyl-[acyl-carrier-protein] dehydratase (n-C4:0) (EC 4.2.1.58), encoded by WP_048875027.1.
- But-2-enoyl-[acyl-carrier protein] + H+ + NADH => Butyryl-ACP (n-C4:0ACP) + NAD+ in the cytosol. Enoyl-[acyl-carrier-protein] reductase (NADH) (n-C4:0) (EC 2.3.1.-), encoded by WP_082160414.1.
- Butyryl-ACP (n-C4:0ACP) + H+ + Malonyl-[acyl-carrier protein] => 3-Oxohexanoyl-[acyl-carrier protein] + Acyl carrier protein + CO2 in the cytosol. 3-oxoacyl-[acyl-carrier-protein] synthase (n-C6:0) (EC 2.3.1.86), encoded by WP_048875143.1.
- 3-Oxohexanoyl-[acyl-carrier protein] + H+ + NADPH <=> (R)-3-Hydroxyhexanoyl-[acyl-carrier protein] + NADP+ in the cytosol. 3-oxoacyl-[acyl-carrier-protein] reductase (n-C6:0) (EC 2.3.1.86), encoded by WP_048875141.1.
- (R)-3-Hydroxyhexanoyl-[acyl-carrier protein] => H2O + Trans-Hex-2-enoyl-[acyl-carrier protein] in the cytosol. 3-hydroxyacyl-[acyl-carrier-protein] dehydratase (n-C6:0) (EC 4.2.1.59), encoded by WP_048875027.1.
- H+ + NADH + Trans-Hex-2-enoyl-[acyl-carrier protein] => Hexanoyl-ACP (n-C6:0ACP) + NAD+ in the cytosol. Enoyl-[acyl-carrier-protein] reductase (NADH) (n-C6:0) (EC 2.3.1.-), encoded by WP_082160414.1.
- H+ + Hexanoyl-ACP (n-C6:0ACP) + Malonyl-[acyl-carrier protein] => 3-Oxooctanoyl-[acyl-carrier protein] + Acyl carrier protein + CO2 in the cytosol. 3-oxoacyl-[acyl-carrier-protein] synthase (n-C8:0) (EC 2.3.1.86), encoded by WP_048875143.1.
- 3-Oxooctanoyl-[acyl-carrier protein] + H+ + NADPH <=> (R)-3-Hydroxyoctanoyl-[acyl-carrier protein] + NADP+ in the cytosol. 3-oxoacyl-[acyl-carrier-protein] reductase (n-C8:0) (EC 2.3.1.86), encoded by WP_048875141.1.
- (R)-3-Hydroxyoctanoyl-[acyl-carrier protein] => H2O + Trans-Oct-2-enoyl-[acyl-carrier protein] in the cytosol. 3-hydroxyacyl-[acyl-carrier-protein] dehydratase (n-C8:0) (EC 4.2.1.59), encoded by WP_048875027.1.
- H+ + NADH + Trans-Oct-2-enoyl-[acyl-carrier protein] => NAD+ + Octanoyl-ACP (n-C8:0ACP) in the cytosol. Enoyl-[acyl-carrier-protein] reductase (NADH) (n-C8:0) (EC 2.3.1.-), encoded by WP_082160414.1.
- H+ + Malonyl-[acyl-carrier protein] + Octanoyl-ACP (n-C8:0ACP) => 3-Oxodecanoyl-[acyl-carrier protein] + Acyl carrier protein + CO2 in the cytosol. 3-oxoacyl-[acyl-carrier-protein] synthase (n-C10:0) (EC 2.3.1.86), encoded by WP_048875143.1.
- 3-Oxodecanoyl-[acyl-carrier protein] + H+ + NADPH <=> (R)-3-Hydroxydecanoyl-[acyl-carrier protein] + NADP+ in the cytosol. 3-oxoacyl-[acyl-carrier-protein] reductase (n-C10:0) (EC 2.3.1.86), encoded by WP_048875141.1.
- (R)-3-Hydroxydecanoyl-[acyl-carrier protein] => H2O + Trans-Dec-2-enoyl-[acyl-carrier protein] in the cytosol. 3-hydroxyacyl-[acyl-carrier-protein] dehydratase (n-C10:0) (EC 4.2.1.59), encoded by WP_048875027.1.
- H+ + NADH + Trans-Dec-2-enoyl-[acyl-carrier protein] => Decanoyl-ACP (n-C10:0ACP) + NAD+ in the cytosol. Enoyl-[acyl-carrier-protein] reductase (NADH) (n-C10:0) (EC 2.3.1.-), encoded by WP_082160414.1.
- Decanoyl-ACP (n-C10:0ACP) + H+ + Malonyl-[acyl-carrier protein] => 3-Oxododecanoyl-[acyl-carrier protein] + Acyl carrier protein + CO2 in the cytosol. 3-oxoacyl-[acyl-carrier-protein] synthase (n-C12:0) (EC 2.3.1.86), encoded by WP_048875143.1.
- 3-Oxododecanoyl-[acyl-carrier protein] + H+ + NADPH <=> (R)-3-Hydroxydodecanoyl-[acyl-carrier protein] + NADP+ in the cytosol. 3-oxoacyl-[acyl-carrier-protein] reductase (n-C12:0) (EC 2.3.1.86), encoded by WP_048875141.1.
- (R)-3-Hydroxydodecanoyl-[acyl-carrier protein] => H2O + Trans-Dodec-2-enoyl-[acyl-carrier protein] in the cytosol. 3-hydroxyacyl-[acyl-carrier-protein] dehydratase (n-C12:0) (EC 4.2.1.59), encoded by WP_048875027.1.
- H+ + NADH + Trans-Dodec-2-enoyl-[acyl-carrier protein] => Dodecanoyl-ACP (n-C12:0ACP) + NAD+ in the cytosol. Enoyl-[acyl-carrier-protein] reductase (NADH) (n-C12:0) (EC 2.3.1.-), encoded by WP_082160414.1.
- Dodecanoyl-ACP (n-C12:0ACP) + H+ + Malonyl-[acyl-carrier protein] => 3-Oxotetradecanoyl-[acyl-carrier protein] + Acyl carrier protein + CO2 in the cytosol. 3-oxoacyl-[acyl-carrier-protein] synthase (n-C14:0) (EC 2.3.1.86), encoded by WP_048875143.1.
- 3-Oxotetradecanoyl-[acyl-carrier protein] + H+ + NADPH <=> (R)-3-Hydroxytetradecanoyl-[acyl-carrier protein] + NADP+ in the cytosol. 3-oxoacyl-[acyl-carrier-protein] reductase (n-C14:0) (EC 2.3.1.86), encoded by WP_048875141.1.
- (R)-3-Hydroxytetradecanoyl-[acyl-carrier protein] => H2O + Trans-Tetradec-2-enoyl-[acyl-carrier protein] in the cytosol. 3-hydroxyacyl-[acyl-carrier-protein] dehydratase (n-C14:0) (EC 4.2.1.59), encoded by WP_048875027.1.
- H+ + NADH + Trans-Tetradec-2-enoyl-[acyl-carrier protein] => Myristoyl-ACP (n-C14:0ACP) + NAD+ in the cytosol. Enoyl-[acyl-carrier-protein] reductase (NADH) (n-C14:0) (EC 2.3.1.-), encoded by WP_082160414.1.
- H+ + Malonyl-[acyl-carrier protein] + Myristoyl-ACP (n-C14:0ACP) => 3-Oxohexadecanoyl-[acyl-carrier protein] + Acyl carrier protein + CO2 in the cytosol. 3-oxoacyl-[acyl-carrier-protein] synthase (n-C16:0) (EC 2.3.1.86), encoded by WP_048875143.1.
- 3-Oxohexadecanoyl-[acyl-carrier protein] + H+ + NADPH <=> R-3-hydroxypalmitoyl-[acyl-carrier protein] + NADP+ in the cytosol. 3-oxoacyl-[acyl-carrier-protein] reductase (n-C16:0) (EC 2.3.1.86), encoded by WP_048875141.1.
- R-3-hydroxypalmitoyl-[acyl-carrier protein] => H2O + Trans-Hexadec-2-enoyl-[acyl-carrier protein] in the cytosol. 3-hydroxyacyl-[acyl-carrier-protein] dehydratase (n-C16:0) (EC 4.2.1.59), encoded by WP_048875027.1.
- H+ + NADH + Trans-Hexadec-2-enoyl-[acyl-carrier protein] => NAD+ + Palmitoyl-ACP (n-C16:0ACP) in the cytosol. Enoyl-[acyl-carrier-protein] reductase (NADH) (n-C16:0) (EC 1.3.1.9), encoded by WP_082160414.1.
- H+ + Malonyl-[acyl-carrier protein] + Palmitoyl-ACP (n-C16:0ACP) => 3-Oxooctadecanoyl-[acyl-carrier protein] + Acyl carrier protein + CO2 in the cytosol. 3-oxoacyl-[acyl-carrier-protein] synthase (n-C18:0) (EC 2.3.1.41), encoded by WP_048875143.1.
- 3-Oxooctadecanoyl-[acyl-carrier protein] + H+ + NADPH <=> (R)-3-Hydroxyoctadecanoyl-[acyl-carrier protein] + NADP+ in the cytosol. 3-oxoacyl-[acyl-carrier-protein] reductase (n-C18:0) (EC 1.1.1.100), encoded by WP_048875141.1.
- (R)-3-Hydroxyoctadecanoyl-[acyl-carrier protein] => H2O + Trans-octadec-2-enoyl-[acyl-carrier protein] in the cytosol. 3-hydroxyacyl-[acyl-carrier-protein] dehydratase (n-C18:0) (EC 4.2.1.61), encoded by WP_048875027.1.
- H+ + NADH + Trans-octadec-2-enoyl-[acyl-carrier protein] => NAD+ + Octadecanoyl-ACP (n-C18:0ACP) in the cytosol. Enoyl-[acyl-carrier-protein] reductase (NADH) (n-C18:0) (EC 1.3.1.9), encoded by WP_082160414.1.
- Acyl carrier protein + ATP + Tetradecenoate (n-C14:1) => AMP + Diphosphate + Cis-tetradec-7-enoyl-[acyl-carrier protein] (n-C14:1) in the cytosol. Acyl-[acyl-carrier-protein] synthetase  (n-C14:1) (EC 6.2.1.20), no gene assigned.
- H+ + Malonyl-[acyl-carrier protein] + Cis-tetradec-7-enoyl-[acyl-carrier protein] (n-C14:1) => 3-oxo-cis-palm-9-eoyl-[acyl-carrier protein] + Acyl carrier protein + CO2 in the cytosol. 3-oxoacyl-[acyl-carrier-protein] synthase (n-C16:1) (EC 2.3.1.41), encoded by WP_048875143.1.
- 3-oxo-cis-palm-9-eoyl-[acyl-carrier protein] + H+ + NADPH => (R)-3-hydroxy-cis-palm-9-eoyl-[acyl-carrier protein] + NADP+ in the cytosol. 3-oxoacyl-[acyl-carrier-protein] reductase (n-C16:1) (EC 1.1.1.100), encoded by WP_048875141.1.
- (R)-3-hydroxy-cis-palm-9-eoyl-[acyl-carrier protein] => H2O + Trans-3-cis-9-palmitoleoyl-[acyl-carrier protein] in the cytosol. 3-hydroxyacyl-[acyl-carrier-protein] dehydratase (n-C16:1) (EC 4.2.1.61), encoded by WP_048875027.1.
- H+ + NADH + Trans-3-cis-9-palmitoleoyl-[acyl-carrier protein] => Cis-hexadec-9-enoyl-[acyl-carrier protein] (n-C16:1) + NAD+ in the cytosol. Enoyl-[acyl-carrier-protein] reductase (NADH) (n-C16:1) (EC 1.3.1.9), encoded by WP_082160414.1.
- H+ + Cis-hexadec-9-enoyl-[acyl-carrier protein] (n-C16:1) + Malonyl-[acyl-carrier protein] => 3-oxo-cis-vacc-11-enoyl-[acyl-carrier protein] + Acyl carrier protein + CO2 in the cytosol. 3-oxoacyl-[acyl-carrier-protein] synthase (n-C18:1) (EC 2.3.1.179), encoded by WP_048875143.1.
- 3-oxo-cis-vacc-11-enoyl-[acyl-carrier protein] + H+ + NADPH => (R)-3-hydroxy-cis-vacc-11-enoyl-[acyl-carrier protein] + NADP+ in the cytosol. 3-oxoacyl-[acyl-carrier-protein] reductase (n-C18:1) (EC 1.1.1.100), encoded by WP_048875141.1.
- (R)-3-hydroxy-cis-vacc-11-enoyl-[acyl-carrier protein] => H2O + Trans-3-cis-11-vacceoyl-[acyl-carrier protein] in the cytosol. 3-hydroxyacyl-[acyl-carrier-protein] dehydratase (n-C18:1) (EC 4.2.1.61), encoded by WP_048875027.1.
- H+ + NADH + Trans-3-cis-11-vacceoyl-[acyl-carrier protein] => NAD+ + Cis-octadec-11-enoyl-[acyl-carrier protein] (n-C18:1) in the cytosol. Enoyl-[acyl-carrier-protein] reductase (NADH) (n-C18:1) (EC 1.3.1.9), encoded by WP_082160414.1.
- Acyl carrier protein + ATP + Hexadecanoate (n-C16:0) => AMP + Palmitoyl-ACP (n-C16:0ACP) + Diphosphate in the cytosol. Acyl-[acyl-carrier-protein] synthetase  (n-C16:0) (EC 6.2.1.20), no gene assigned.
- Acyl carrier protein + ATP + Hexadecenoate (n-C16:1) => AMP + Cis-hexadec-9-enoyl-[acyl-carrier protein] (n-C16:1) + Diphosphate in the cytosol. Acyl-[acyl-carrier-protein] synthetase  (n-C16:1), no gene assigned.
- Acyl carrier protein + ATP + Octadecenoate (n-C18:1) => AMP + Cis-octadec-11-enoyl-[acyl-carrier protein] (n-C18:1) + Diphosphate in the cytosol. Acyl-[acyl-carrier-protein] synthetase  (n-C18:1), no gene assigned.
- Acyl carrier protein + ATP + Decanoate (n-C10:0) => AMP + Decanoyl-ACP (n-C10:0ACP) + Diphosphate in the cytosol. Acyl-[acyl-carrier-protein] synthetase  (n-C10:0) (EC 6.2.1.20), no gene assigned.
- Trans-Dec-2-enoyl-[acyl-carrier protein] <=> Cis-dec-3-enoyl-[acyl-carrier protein] (n-C10:1) in the cytosol. Trans-2-decenoyl-ACP isomerase, no gene assigned.
- Cis-dec-3-enoyl-[acyl-carrier protein] (n-C10:1) + H+ + Malonyl-[acyl-carrier protein] => 3-oxo-cis-dodec-5-enoyl-[acyl-carrier protein] + Acyl carrier protein + CO2 in the cytosol. 3-oxoacyl-[acyl-carrier-protein] synthase (n-C12:1) (EC 2.3.1.41), encoded by WP_048875143.1.
- 3-oxo-cis-dodec-5-enoyl-[acyl-carrier protein] + H+ + NADPH => (R)-3-hydroxy-cis-dodec-5-enoyl-[acyl-carrier protein] + NADP+ in the cytosol. 3-oxoacyl-[acyl-carrier-protein] reductase (n-C12:1) (EC 1.1.1.100), encoded by WP_048875141.1.
- (R)-3-hydroxy-cis-dodec-5-enoyl-[acyl-carrier protein] => H2O + Trans-3-cis-5-dodecenoyl-[acyl-carrier protein] in the cytosol. 3-hydroxyacyl-[acyl-carrier-protein] dehydratase (n-C12:1) (EC 4.2.1.61), encoded by WP_048875027.1.
- H+ + NADH + Trans-3-cis-5-dodecenoyl-[acyl-carrier protein] => Cis-dodec-5-enoyl-[acyl-carrier protein] (n-C12:1) + NAD+ in the cytosol. Enoyl-[acyl-carrier-protein] reductase (NADH) (n-C12:1) (EC 1.3.1.9), encoded by WP_082160414.1.
- Cis-dodec-5-enoyl-[acyl-carrier protein] (n-C12:1) + H+ + Malonyl-[acyl-carrier protein] => 3-oxo-cis-myristol-7-eoyl-[acyl-carrier protein] + Acyl carrier protein + CO2 in the cytosol. 3-oxoacyl-[acyl-carrier-protein] synthase (n-C14:1) (EC 2.3.1.41), encoded by WP_048875143.1.
- 3-oxo-cis-myristol-7-eoyl-[acyl-carrier protein] + H+ + NADPH => (R)-3-hydroxy-cis-myristol-7-eoyl-[acyl-carrier protein] + NADP+ in the cytosol. 3-oxoacyl-[acyl-carrier-protein] reductase (n-C14:1) (EC 1.1.1.100), encoded by WP_048875141.1.
- (R)-3-hydroxy-cis-myristol-7-eoyl-[acyl-carrier protein] => H2O + Trans-3-cis-7-myristoleoyl-[acyl-carrier protein] in the cytosol. 3-hydroxyacyl-[acyl-carrier-protein] dehydratase (n-C14:1) (EC 4.2.1.61), encoded by WP_048875027.1.
- H+ + NADH + Trans-3-cis-7-myristoleoyl-[acyl-carrier protein] => NAD+ + Cis-tetradec-7-enoyl-[acyl-carrier protein] (n-C14:1) in the cytosol. Enoyl-[acyl-carrier-protein] reductase (NADH) (n-C14:1) (EC 1.3.1.9), encoded by WP_082160414.1.
- 2 D-Alanine + ATP <=> ADP + D-Alanyl-D-alanine + H+ + Phosphate in the cytosol. D-alanine-D-alanine ligase (reversible) (EC 6.3.2.4), encoded by WP_048875409.1.
- D-Alanyl-D-alanine + ATP + UDP-N-acetylmuramoyl-L-alanyl-D-gamma-glutamyl-meso-2,6-diaminopimelate => ADP + H+ + Phosphate + UDP-N-acetylmuramoyl-L-alanyl-D-glutamyl-meso-2,6-diaminopimeloyl-D-alanyl-D-alanine in the cytosol. UDP-N-acetylmuramoyl-L-alanyl-D-glutamyl-meso-2,6-diaminopimeloyl-D-alanyl-D-alanine synthetase (EC 6.3.2.10), encoded by WP_048875634.1.
- Undecaprenyl phosphate + UDP-N-acetylmuramoyl-L-alanyl-D-glutamyl-meso-2,6-diaminopimeloyl-D-alanyl-D-alanine => Undecaprenyl-diphospho-N-acetylmuramoyl-L-alanyl-D-glutamyl-meso-2,6-diaminopimeloyl-D-alanyl-D-alanine + UMP in the cytosol. Phospho-N-acetylmuramoyl-pentapeptide-transferase (meso-2,6-diaminopimelate) (EC 2.7.8.13), encoded by WP_048875633.1.
- UDP-N-acetyl-D-glucosamine + Undecaprenyl-diphospho-N-acetylmuramoyl-L-alanyl-D-glutamyl-meso-2,6-diaminopimeloyl-D-alanyl-D-alanine => H+ + Undecaprenyl-diphospho-N-acetylmuramoyl-(N-acetylglucosamine)-L-ala-D-glu-meso-2,6-diaminopimeloyl-D-ala-D-ala + UDP in the cytosol. UDP-N-acetylglucosamine-N-acetylmuramyl-(pentapeptide)pyrophosphoryl-undecaprenol N-acetylglucosamine transferase (EC 2.4.1.227), encoded by WP_048875630.1.
- Decanoyl-CoA (n-C10:0CoA) + H2O => CoA + Decanoate (n-C10:0) + H+ in the cytosol. Fatty-acid-CoA thioesterase (decanoate) (EC 3.1.2.2), no gene assigned.
- ATP [cytosol] + CoA [cytosol] + Dodecanoate (n-C12:0) [periplasm] + H+ [periplasm] => AMP [cytosol] + Dodecanoyl-CoA (n-C12:0CoA) [cytosol] + H+ [cytosol] + Diphosphate [cytosol]. Fatty-acid-CoA ligase (dodecanoate transport via vectoral Co-A coupling), encoded by WP_048875103.1 or WP_048875104.1.
- ATP [cytosol] + CoA [cytosol] + H+ [periplasm] + Tetradecanoate (n-C14:0) [periplasm] => AMP [cytosol] + H+ [cytosol] + Diphosphate [cytosol] + Tetradecanoyl-CoA (n-C14:0CoA) [cytosol]. Fatty-acid-CoA ligase (tetradecanoate transport via vectoral Co-A coupling), encoded by WP_048875103.1 or WP_048875104.1.
- H2O + Tetradecanoyl-CoA (n-C14:0CoA) => CoA + H+ + Tetradecanoate (n-C14:0) in the cytosol. Fatty-acid-CoA thioesterase (tetradecanoate) (EC 3.1.2.2), encoded by WP_048875746.1.
- ATP [cytosol] + CoA [cytosol] + H+ [periplasm] + Tetradecenoate (n-C14:1) [periplasm] => AMP [cytosol] + H+ [cytosol] + Diphosphate [cytosol] + Tetradecenoyl-CoA (n-C14:1CoA) [cytosol]. Fatty-acid-CoA ligase (tetradecenoate transport via vectoral Co-A coupling), encoded by WP_048875104.1.
- H2O + Tetradecenoyl-CoA (n-C14:1CoA) => CoA + H+ + Tetradecenoate (n-C14:1) in the cytosol. Fatty-acid-CoA thioesterase (tetradecenoate), no gene assigned.
- ATP [cytosol] + CoA [cytosol] + H+ [periplasm] + Hexadecanoate (n-C16:0) [periplasm] => AMP [cytosol] + H+ [cytosol] + Palmitoyl-CoA (n-C16:0CoA) [cytosol] + Diphosphate [cytosol]. Fatty-acid-CoA ligase (hexadecanoate transport via vectoral Co-A coupling), encoded by WP_048875103.1 or WP_048875104.1.
- H2O + Palmitoyl-CoA (n-C16:0CoA) => CoA + H+ + Hexadecanoate (n-C16:0) in the cytosol. Fatty-acid-CoA thioesterase (hexadecanoate) (EC 3.1.2.22), encoded by WP_048875746.1.
- ATP [cytosol] + CoA [cytosol] + H+ [periplasm] + Hexadecenoate (n-C16:1) [periplasm] => AMP [cytosol] + H+ [cytosol] + Hexadecenoyl-CoA (n-C16:1CoA) [cytosol] + Diphosphate [cytosol]. Fatty-acid-CoA ligase (hexadecenoate transport via vectoral Co-A coupling), encoded by WP_048875104.1.
- ATP [cytosol] + CoA [cytosol] + H+ [periplasm] + Octadecanoate (n-C18:0) [periplasm] => AMP [cytosol] + H+ [cytosol] + Diphosphate [cytosol] + Stearoyl-CoA (n-C18:0CoA) [cytosol]. Fatty-acid-CoA ligase (octadecanoate transport via vectoral Co-A coupling), encoded by WP_048875104.1.
- H2O + Stearoyl-CoA (n-C18:0CoA) => CoA + H+ + Octadecanoate (n-C18:0) in the cytosol. Fatty-acid-CoA thioesterase (octadecanoate) (EC 3.1.2.2), no gene assigned.
- ATP [cytosol] + CoA [cytosol] + H+ [periplasm] + Octadecenoate (n-C18:1) [periplasm] => AMP [cytosol] + H+ [cytosol] + Octadecenoyl-CoA (n-C18:1CoA) [cytosol] + Diphosphate [cytosol]. Fatty-acid-CoA ligase (octadecenoate transport via vectoral Co-A coupling), encoded by WP_048875104.1.
- Acetyl-CoA + D-Glucosamine 1-phosphate => N-Acetyl-D-glucosamine 1-phosphate + CoA + H+ in the cytosol. Glucosamine-1-phosphate N-acetyltransferase (EC 2.3.1.157), encoded by WP_048874759.1.
- N-Acetyl-D-glucosamine 1-phosphate + H+ + UTP => Diphosphate + UDP-N-acetyl-D-glucosamine in the cytosol. UDP-N-acetylglucosamine diphosphorylase (EC 2.7.7.23), encoded by WP_048874759.1.
- Phosphoenolpyruvate + UDP-N-acetyl-D-glucosamine => Phosphate + UDP-N-acetyl-3-O-(1-carboxyvinyl)-D-glucosamine in the cytosol. UDP-N-acetylglucosamine 1-carboxyvinyltransferase (EC 2.5.1.7), encoded by WP_048875096.1.
- H+ + NADPH + UDP-N-acetyl-3-O-(1-carboxyvinyl)-D-glucosamine => NADP+ + UDP-N-acetylmuramate in the cytosol. UDP-N-acetylenolpyruvoylglucosamine reductase (EC 1.3.1.98), encoded by WP_048875628.1.
- L-Alanine + ATP + UDP-N-acetylmuramate => ADP + H+ + Phosphate + UDP-N-acetylmuramoyl-L-alanine in the cytosol. UDP-N-acetylmuramoyl-L-alanine synthetase (EC 6.3.2.8), encoded by WP_048875629.1.
- ATP + D-Glutamate + UDP-N-acetylmuramoyl-L-alanine => ADP + H+ + Phosphate + UDP-N-acetylmuramoyl-L-alanyl-D-glutamate in the cytosol. UDP-N-acetylmuramoyl-L-alanyl-D-glutamate synthetase (EC 6.3.2.9), encoded by WP_048875632.1.
- Meso-2,6-Diaminoheptanedioate + ATP + UDP-N-acetylmuramoyl-L-alanyl-D-glutamate => ADP + H+ + Phosphate + UDP-N-acetylmuramoyl-L-alanyl-D-gamma-glutamyl-meso-2,6-diaminopimelate in the cytosol. UDP-N-acetylmuramoyl-L-alanyl-D-glutamyl-meso-2,6-diaminopimelate synthetase (EC 6.3.2.13), encoded by WP_048875635.1.
- CTP + D-Glucose 1-phosphate + H+ <=> Diphosphate + CDP-glucose in the cytosol. Alpha-D-glucose cytidylyltransferase (EC 2.7.7.33), no gene assigned.
- CDP-glucose => H2O + CDP-4-dehydro-6-deoxy-D-glucose in the cytosol. CDP glucose 4 6 dehydratase (EC 4.2.1.45), no gene assigned.
- H+ + NADH + CDP-4-dehydro-6-deoxy-D-glucose => H2O + NAD+ + CDP-4-dehydro-3-6-dideoxy-D-glucose in the cytosol. CDP 4 dehydro 6 deoxyglucose reductase, no gene assigned.
- H+ + NADH + CDP-4-dehydro-3-6-dideoxy-D-glucose => NAD+ + CDP-abequose in the cytosol. CDP abequose synthase, no gene assigned.
- DTTP + D-Glucose 1-phosphate + H+ => DTDPglucose + Diphosphate in the cytosol. Glucose-1-phosphate thymidylyltransferase (EC 2.7.7.24), encoded by WP_048875371.1.
- DTDPglucose => DTDP-4-dehydro-6-deoxy-D-glucose + H2O in the cytosol. DTDPglucose 4,6-dehydratase (EC 4.2.1.46), encoded by WP_082160378.1 or WP_082160489.1.
- DTDP-4-dehydro-6-deoxy-D-glucose => DTDP-4-dehydro-6-deoxy-L-mannose in the cytosol. DTDP-4-dehydrorhamnose 3,5-epimerase (EC 5.1.3.13), no gene assigned.
- DTDP-4-dehydro-6-deoxy-L-mannose + H+ + NADPH => DTDP-L-rhamnose + NADP+ in the cytosol. DTDP-4-dehydrorhamnose reductase (EC 1.1.1.133), no gene assigned.
- D-Glucose 1-phosphate + H+ + UTP => Diphosphate + UDPglucose in the cytosol. UTP-glucose-1-phosphate uridylyltransferase (irreversible) (EC 2.7.7.9), encoded by WP_048875369.1.
- H2O + 2 NAD+ + UDPglucose => 3 H+ + 2 NADH + UDP-D-glucuronate in the cytosol. UDPglucose 6-dehydrogenase (EC 1.1.1.22), encoded by WP_048875372.1.
- D-Fructose 6-phosphate + L-Glutamine => D-Glucosamine 6-phosphate + L-Glutamate in the cytosol. Glutamine-fructose-6-phosphate transaminase (EC 2.6.1.16), encoded by WP_048874820.1.
- D-Glucosamine 1-phosphate <=> D-Glucosamine 6-phosphate in the cytosol. Phosphoglucosamine mutase (EC 5.4.2.10), encoded by WP_048875416.1.
- D-Glutamate <=> L-Glutamate in the cytosol. Glutamate racemase (EC 5.1.1.3), encoded by WP_048875819.1.
- GDP + H+ + D-Mannose 1-phosphate => GDP-D-mannose + Phosphate in the cytosol. Mannose-1-phosphate guanylyltransferase (GDP) (EC 2.7.7.22), encoded by WP_048875053.1.
- H2O + 1D-myo-Inositol 1-phosphate => Myo-Inositol + Phosphate in the cytosol. Myo-inositol 1-phosphatase (EC 3.1.3.25), encoded by WP_048875270.1.
- Acetyl-CoA + Undecaprenyl diphosphate galactose-rhamnose-mannose-abequose => CoA + Undecaprenyl diphosphate galactose-rhamnose-mannose-abequose-acetyl in the cytosol. O-antigen Acetyl-Transferase, no gene assigned.
- H2O + Undecaprenyl diphosphate => H+ + Phosphate + Undecaprenyl phosphate in the cytosol. Undecaprenyl-diphosphatase, no gene assigned.
- Undecaprenyl phosphate + Uridine 5''-diphospho-{beta}-4-deoxy-4-amino-L-arabinose => Undecaprenyl phosphate-4-amino-4-deoxy-L-arabinose + UDP in the cytosol. Undecaprenyl phosphate 4-amino-4-deoxy L-arabinose synthase, no gene assigned.